. (ModelSEED/MicrobiomeNotebooks): Glycerolipid metabolism
Organism: Clostridiales bacterium
3 reactions and 20 genes.
The model file names no subsystems; reactions are grouped by the subsystem or pathway that their identifiers have in BiGG, VMH, KEGG or MetaCyc, so a group may be only a fragment of its pathway.

1. glycerol:NAD+ 2-oxidoreductase, EC 1.1.1.6
   NAD + Glycerol <-> NADH + H+ + Glycerone  (cytosol)
   Genes: HJBCNJ_05860 or HJBCNJ_06050 or HJBCNJ_13940 or HJBCNJ_18595

2. Glycerol:NAD+ oxidoreductase, EC 1.1.1.-, 1.1.1.1, 1.1.1.21
   NAD + Glycerol <-> NADH + H+ + D-Glyceraldehyde  (cytosol)
   Genes: HJBCNJ_01190 or HJBCNJ_02710 or HJBCNJ_02720 or HJBCNJ_07810 or HJBCNJ_08340 or HJBCNJ_13935 or HJBCNJ_13985 or HJBCNJ_14820 or HJBCNJ_16130 or HJBCNJ_16415 or HJBCNJ_16420 or HJBCNJ_18670 or HJBCNJ_18710 or HJBCNJ_19040 or HJBCNJ_21365

3. D-Glyceraldehyde:NAD+ oxidoreductase, EC 1.2.1.3
   H2O + NAD + D-Glyceraldehyde -> NADH + 2 H+ + Glycerate  (cytosol)
   Genes: HJBCNJ_02250

Genes: HJBCNJ_05860, HJBCNJ_06050, HJBCNJ_13940, HJBCNJ_18595, HJBCNJ_01190, HJBCNJ_02710, HJBCNJ_02720, HJBCNJ_07810, HJBCNJ_08340, HJBCNJ_13935, HJBCNJ_13985, HJBCNJ_14820, HJBCNJ_16130, HJBCNJ_16415, HJBCNJ_16420, HJBCNJ_18670, HJBCNJ_18710, HJBCNJ_19040, HJBCNJ_21365, HJBCNJ_02250